BU (cumbof/muODE): palmitate biosynthesis II (type II fatty acid synthase)
Organism: an organism or community that the file does not name
114 reactions and 10 genes.

reaction | equation | compartment | EC | gene rule | PMID
Butanoate:CoA ligase (AMP-forming) | ATP + CoA + Butyrate -> H+ + AMP + PPi + Butyryl-CoA | cytosol | 6.2.1.2, 6.2.1.3 | CP102263_1_461 or CP102263_1_597 or CP102263_1_758 | -
Palmitate:CoA ligase (AMP-forming) | ATP + CoA + Palmitate -> H+ + AMP + PPi + Palmitoyl-CoA | cytosol | 6.2.1.2, 6.2.1.3 | CP102263_1_461 or CP102263_1_597 or CP102263_1_758 | -
FACOAL140(ISO) | ATP + CoA + fa1 -> AMP + PPi + fa1coa | cytosol | 6.2.1.2, 6.2.1.3 | CP102263_1_461 or CP102263_1_597 or CP102263_1_758 | -
FACOAL150(anteiso) | ATP + CoA + fa4 -> AMP + PPi + fa4coa | cytosol | 6.2.1.2, 6.2.1.3 | CP102263_1_461 or CP102263_1_597 or CP102263_1_758 | -
FACOAL150(ISO) | ATP + CoA + fa3 -> AMP + PPi + fa3coa | cytosol | 6.2.1.2, 6.2.1.3 | CP102263_1_461 or CP102263_1_597 or CP102263_1_758 | -
FACOAL160(ISO) | ATP + CoA + fa6 -> AMP + PPi + fa6coa | cytosol | 6.2.1.2, 6.2.1.3 | CP102263_1_461 or CP102263_1_597 or CP102263_1_758 | -
FACOAL170(anteiso) | ATP + CoA + fa12 -> AMP + PPi + fa12coa | cytosol | 6.2.1.2, 6.2.1.3 | CP102263_1_461 or CP102263_1_597 or CP102263_1_758 | -
FACOAL170(ISO) | ATP + CoA + fa11 -> AMP + PPi + fa11coa | cytosol | 6.2.1.2, 6.2.1.3 | CP102263_1_461 or CP102263_1_597 or CP102263_1_758 | -
Dodecanoyl-[acyl-carrier protein]:malonyl-CoA C-acyltransferase(decarboxylating, oxoacyl- and enoyl-reducing) | H+ + NADH + (2E)-Dodecenoyl-[acp] -> NAD + Dodecanoyl-ACP | cytosol | 2.3.1.85, 2.3.1.86 | CP102263_1_461 or CP102263_1_597 or CP102263_1_758 | -
dodecanoyl-[acyl-carrier-protein]:malonyl-[acyl-carrier-protein] C-acyltransferase (decarboxylating) | H+ + Dodecanoyl-ACP + Malonyl-acyl-carrierprotein- -> CO2 + 3-oxotetradecanoyl-acp + ACP | cytosol | 2.3.1.85, 2.3.1.86 | CP102263_1_1117 or CP102263_1_3416 or CP102263_1_368 or CP102263_1_461 or CP102263_1_597 or CP102263_1_758 | -
(3R)-3-Hydroxytetradecanoyl-[acyl-carrier-protein]:NADP+ oxidoreductase | NADP + HMA <-> H+ + NADPH + 3-oxotetradecanoyl-acp | cytosol | 2.3.1.85, 2.3.1.86 | CP102263_1_1334 or CP102263_1_461 or CP102263_1_597 or CP102263_1_758 | -
Dodecanoyl-[acyl-carrier-protein] hydrolase | H2O + Dodecanoyl-ACP -> H+ + ACP + ddca | cytosol | 3.1.2.21 | CP102263_1_1448 or CP102263_1_3576 | -
acyl-coenzyme A ligase | ATP + CoA + ddca -> H+ + AMP + PPi + Lauroyl-CoA | cytosol | 6.2.1.2, 6.2.1.3 | CP102263_1_461 or CP102263_1_597 or CP102263_1_758 | -
(3R)-3-Hydroxybutanoyl-[acyl-carrier-protein] hydro-lyase | (R)-3-Hydroxybutanoyl-[acyl-carrier protein] -> H2O + But-2-enoyl-[acyl-carrier protein] | cytosol | 4.2.1.59 | CP102263_1_1678 | -
Butyryl-[acyl-carrier protein]:malonyl-CoA C-acyltransferase(decarboxylating, oxoacyl- and enoyl-reducing) | H+ + NADH + But-2-enoyl-[acyl-carrier protein] -> NAD + Butyryl-ACP | cytosol | 2.3.1.85, 2.3.1.86 | CP102263_1_461 or CP102263_1_597 or CP102263_1_758 | -
butyryl-[acyl-carrier protein]:malonyl-[acyl-carrier-protein] C-acyltransferase (decarboxylating) | H+ + Butyryl-ACP + Malonyl-acyl-carrierprotein- -> CO2 + 3-Oxohexanoyl-[acp] + ACP | cytosol | 2.3.1.85, 2.3.1.86 | CP102263_1_1117 or CP102263_1_3416 or CP102263_1_368 or CP102263_1_461 or CP102263_1_597 or CP102263_1_758 | -
(3R)-3-Hydroxyhexanoyl-[acyl-carrier-protein]:NADP+ oxidoreductase | NADP + D-3-Hydroxyhexanoyl-[acp] <-> H+ + NADPH + 3-Oxohexanoyl-[acp] | cytosol | 2.3.1.85, 2.3.1.86 | CP102263_1_1334 or CP102263_1_461 or CP102263_1_597 or CP102263_1_758 | -
3-hydroxyacyl-[acyl-carrier-protein] dehydratase (n-C4:0) | (R)-3-Hydroxyacyl-[acyl-carrier protein] <-> H2O + But-2-enoyl-[acyl-carrier protein] | cytosol | 4.2.1.59 | CP102263_1_1678 | -
(3R)-3-Hydroxybutanoyl-[acyl-carrier-protein] hydro-lyase | D-3-Hydroxyhexanoyl-[acp] <-> H2O + (2E)-Hexenoyl-[acp] | cytosol | 2.3.1.85, 2.3.1.86 | CP102263_1_1678 or CP102263_1_461 or CP102263_1_597 or CP102263_1_758 | -
Hexanoyl-[acyl-carrier protein]:malonyl-CoA C-acyltransferase(decarboxylating, oxoacyl- and enoyl-reducing) | H+ + NADH + (2E)-Hexenoyl-[acp] -> NAD + Hexanoyl-ACP | cytosol | 2.3.1.85, 2.3.1.86 | CP102263_1_461 or CP102263_1_597 or CP102263_1_758 | -
hexanoyl-[acyl-carrier protein]:malonyl-[acyl-carrier-protein] C-acyltransferase (decarboxylating) | H+ + Hexanoyl-ACP + Malonyl-acyl-carrierprotein- -> CO2 + 3-oxooctanoyl-acp + ACP | cytosol | 2.3.1.85, 2.3.1.86 | CP102263_1_1117 or CP102263_1_3416 or CP102263_1_368 or CP102263_1_461 or CP102263_1_597 or CP102263_1_758 | -
(3R)-3-Hydroxyoctanoyl-[acyl-carrier-protein]:NADP+ oxidoreductase | NADP + (R)-3-Hydroxyoctanoyl-[acyl-carrier protein] <-> H+ + NADPH + 3-oxooctanoyl-acp | cytosol | 2.3.1.85, 2.3.1.86 | CP102263_1_1334 or CP102263_1_461 or CP102263_1_597 or CP102263_1_758 | -
(3R)-3-Hydroxypalmitoyl-[acyl-carrier-protein] hydro-lyase | R-3-hydroxypalmitoyl-acyl-carrierprotein- <-> H2O + (2E)-Hexadecenoyl-[acp] | cytosol | 2.3.1.85, 2.3.1.86 | CP102263_1_1678 or CP102263_1_461 or CP102263_1_597 or CP102263_1_758 | -
Hexadecanoyl-[acyl-carrier protein]:malonyl-CoA C-acyltransferase(decarboxylating, oxoacyl- and enoyl-reducing) | H+ + NADH + (2E)-Hexadecenoyl-[acp] -> NAD + hexadecanoyl-acp | cytosol | 2.3.1.85, 2.3.1.86 | CP102263_1_461 or CP102263_1_597 or CP102263_1_758 | -
trans hexadecenoyl-[acp] reductase | H+ + NADH + (2E)-Hexadecenoyl-[acp] -> NAD + Palmitoyl-ACP | cytosol | 1.3.1.9 | - | -
3-oxoacyl-[acyl-carrier-protein] synthase (n-C18:0) | H+ + Malonyl-acyl-carrierprotein- + Palmitoyl-ACP -> CO2 + ACP + 3-Oxooctadecanoyl-[acyl-carrier protein] | cytosol | 2.3.1.179, 2.3.1.41 | CP102263_1_1117 | -
3-oxoacyl-[acyl-carrier-protein] reductase (n-C18:0) | H+ + NADPH + 3-Oxooctadecanoyl-[acyl-carrier protein] <-> NADP + R-3-Hydroxyoctadecanoyl-acyl-carrierprotein- | cytosol | 1.1.1.100 | CP102263_1_1334 | -
3-hydroxyacyl-[acyl-carrier-protein] dehydratase (n-C18:0) | R-3-Hydroxyoctadecanoyl-acyl-carrierprotein- -> H2O + trans-octadec-2-enoyl-[acyl-carrier protein] | cytosol | 4.2.1.59 | CP102263_1_1678 | -
(3R)-3-Hydroxybutanoyl-[acyl-carrier-protein] hydro-lyase | (R)-3-Hydroxyoctanoyl-[acyl-carrier protein] -> H2O + (2E)-Octenoyl-[acp] | cytosol | 2.3.1.85, 2.3.1.86 | CP102263_1_1678 or CP102263_1_461 or CP102263_1_597 or CP102263_1_758 | -
Octanoyl-[acyl-carrier protein]:malonyl-CoA C-acyltransferase(decarboxylating, oxoacyl- and enoyl-reducing) | H+ + NADH + (2E)-Octenoyl-[acp] -> NAD + Octanoyl-ACP | cytosol | 2.3.1.85, 2.3.1.86 | CP102263_1_461 or CP102263_1_597 or CP102263_1_758 | -
Octanoyl-[acyl-carrier protein]:malonyl-[acyl-carrier-protein] C-acyltransferase (decarboxylating) | H+ + Octanoyl-ACP + Malonyl-acyl-carrierprotein- -> CO2 + 3-oxodecanoyl-acp + ACP | cytosol | 2.3.1.85, 2.3.1.86 | CP102263_1_1117 or CP102263_1_3416 or CP102263_1_368 or CP102263_1_461 or CP102263_1_597 or CP102263_1_758 | -
(3R)-3-Hydroxydecanoyl-[acyl-carrier-protein]:NADP+ oxidoreductase | H+ + NADPH + 3-oxodecanoyl-acp -> NADP + (R)-3-Hydroxydecanoyl-[acyl-carrier protein] | cytosol | 2.3.1.85, 2.3.1.86 | CP102263_1_1334 or CP102263_1_461 or CP102263_1_597 or CP102263_1_758 | -
(3R)-3-Hydroxybutanoyl-[acyl-carrier-protein] hydro-lyase | (R)-3-Hydroxydecanoyl-[acyl-carrier protein] <-> H2O + (2E)-Decenoyl-[acp] | cytosol | 2.3.1.85, 2.3.1.86 | CP102263_1_1678 or CP102263_1_461 or CP102263_1_597 or CP102263_1_758 | -
Decanoyl-[acyl-carrier protein]:malonyl-CoA C-acyltransferase(decarboxylating, oxoacyl- and enoyl-reducing) | H+ + NADH + (2E)-Decenoyl-[acp] -> NAD + Decanoyl-ACP | cytosol | 2.3.1.85, 2.3.1.86 | CP102263_1_461 or CP102263_1_597 or CP102263_1_758 | -
Decanoyl-[acyl-carrier protein]:malonyl-[acyl-carrier-protein] C-acyltransferase (decarboxylating) | H+ + Decanoyl-ACP + Malonyl-acyl-carrierprotein- -> CO2 + 3-oxododecanoyl-acp + ACP | cytosol | 2.3.1.85, 2.3.1.86 | CP102263_1_1117 or CP102263_1_3416 or CP102263_1_368 or CP102263_1_461 or CP102263_1_597 or CP102263_1_758 | -
(3R)-3-Hydroxydodecanoyl-[acyl-carrier-protein]:NADP+ oxidoreductase | NADP + D-3-Hydroxydodecanoyl-[acp] <-> H+ + NADPH + 3-oxododecanoyl-acp | cytosol | 2.3.1.85, 2.3.1.86 | CP102263_1_1334 or CP102263_1_461 or CP102263_1_597 or CP102263_1_758 | -
fatty-acyl-ACP hydrolase | H2O + Decanoyl-ACP -> H+ + ACP + Decanoate | cytosol | 3.1.2.14 | - | -
fatty-acid--CoA ligase (decanoate), peroxisomal | ATP + CoA + Decanoate -> H+ + AMP + PPi + Decanoyl-CoA | cytosol | 6.2.1.2, 6.2.1.3 | CP102263_1_461 or CP102263_1_597 or CP102263_1_758 | -
fatty-acyl-ACP hydrolase | H2O + Octanoyl-ACP -> H+ + ACP + octanoate | cytosol | 3.1.2.14 | - | -
octanoyl-CoA ligase | ATP + CoA + octanoate -> H+ + AMP + PPi + Octanoyl-CoA | cytosol | 6.2.1.2, 6.2.1.3 | CP102263_1_461 or CP102263_1_597 or CP102263_1_758 | -
(3R)-3-Hydroxypalmitoyl-[acyl-carrier-protein] hydro-lyase | HMA <-> H2O + (2E)-Tetradecenoyl-[acp] | cytosol | 2.3.1.85, 2.3.1.86 | CP102263_1_1678 or CP102263_1_461 or CP102263_1_597 or CP102263_1_758 | -
Tetradecanoyl-[acyl-carrier protein]:malonyl-CoA C-acyltransferase(decarboxylating, oxoacyl- and enoyl-reducing) | H+ + NADH + (2E)-Tetradecenoyl-[acp] -> NAD + Myristoyl-ACP | cytosol | 2.3.1.85, 2.3.1.86 | CP102263_1_461 or CP102263_1_597 or CP102263_1_758 | -
Tetradecanoyl-[acyl-carrier protein]:malonyl-[acyl-carrier-protein] C-acyltransferase (decarboxylating) | H+ + Myristoyl-ACP + Malonyl-acyl-carrierprotein- -> CO2 + 3-oxohexadecanoyl-acp + ACP | cytosol | 2.3.1.85, 2.3.1.86 | CP102263_1_1117 or CP102263_1_3416 or CP102263_1_368 or CP102263_1_461 or CP102263_1_597 or CP102263_1_758 | -
(3R)-3-Hydroxypalmitoyl-[acyl-carrier-protein]:NADP+ oxidoreductase | NADP + R-3-hydroxypalmitoyl-acyl-carrierprotein- <-> H+ + NADPH + 3-oxohexadecanoyl-acp | cytosol | 2.3.1.85, 2.3.1.86 | CP102263_1_1334 or CP102263_1_461 or CP102263_1_597 or CP102263_1_758 | -
fatty-acyl-ACP hydrolase | H2O + Myristoyl-ACP -> H+ + ACP + Myristic acid | cytosol | 3.1.2.14 | - | -
acyl-coenzyme A ligase | ATP + CoA + Myristic acid -> H+ + AMP + PPi + Myristoyl-CoA | cytosol | 6.2.1.2, 6.2.1.3 | CP102263_1_461 or CP102263_1_597 or CP102263_1_758 | -
(3R)-3-Hydroxybutanoyl-[acyl-carrier protein]:NADP+ oxidoreductase | NADP + (R)-3-Hydroxybutanoyl-[acyl-carrier protein] <-> H+ + NADPH + Acetoacetyl-ACP | cytosol | 2.3.1.85, 2.3.1.86 | CP102263_1_1334 or CP102263_1_461 or CP102263_1_597 or CP102263_1_758 | -
Acyl-[acyl-carrier-protein]:malonyl-[acyl-carrier-protein] C-acyltransferase (decarboxylating) | H+ + Malonyl-acyl-carrierprotein- + Acetyl-ACP -> CO2 + Acetoacetyl-ACP + ACP | cytosol | 2.3.1.85, 2.3.1.86 | CP102263_1_1117 or CP102263_1_3416 or CP102263_1_368 or CP102263_1_461 or CP102263_1_597 or CP102263_1_758 | -
4-methyl-3-oxo-hexanoyl-ACP:NADP+ oxidoreductase | H+ + NADPH + 4-methyl-3-oxo-hexanoyl-ACP <-> NADP + 4-methyl-3-hydroxy-hexanoyl-ACP | cytosol | 1.1.1.100 | CP102263_1_1334 | -
6-methyl-3-oxo-octanoyl-ACP:NADP+ oxidoreductase | H+ + NADPH + 6-methyl-3-oxo-octanoyl-ACP <-> NADP + 6-methyl-3-hydroxy-octanoyl-ACP | cytosol | 1.1.1.100 | CP102263_1_1334 | -
8-methyl-3-oxo-decanoyl-ACP:NADP+ oxidoreductase | H+ + NADPH + 8-methyl-3-oxo-decanoyl-ACP <-> NADP + 8-methyl-3-hydroxy-decanoyl-ACP | cytosol | 1.1.1.100 | CP102263_1_1334 | -
10-methyl-3-oxo-dodecanoyl-ACP:NADP+ oxidoreductase | H+ + NADPH + 10-methyl-3-oxo-dodecanoyl-ACP <-> NADP + 10-methyl-3-hydroxy-dodecanoyl-ACP | cytosol | 1.1.1.100 | CP102263_1_1334 | -
12-methyl-3-oxo-tetra-decanoyl-ACP:NADP+ oxidoreductase | H+ + NADPH + 12-methyl-3-oxo-tetra-decanoyl-ACP <-> NADP + 12-methyl-3-hydroxy-tetra-decanoyl-ACP | cytosol | 1.1.1.100 | CP102263_1_1334 | -
14-methyl-3-oxo-hexa-decanoyl-ACP:NADP+ oxidoreductase | H+ + NADPH + 14-methyl-3-oxo-hexa-decanoyl-ACP <-> NADP + 14-methyl-3-hydroxy-hexa-decanoyl-ACP | cytosol | 1.1.1.100 | CP102263_1_1334 | -
5-methyl-3-oxo-hexanoyl-ACP:NADP+ oxidoreductase | H+ + NADPH + 5-methyl-3-oxo-hexanoyl-ACP <-> NADP + 5-methyl-3-hydroxy-hexanoyl-ACP | cytosol | 1.1.1.100 | CP102263_1_1334 | -
7-methyl-3-oxo-octanoyl-ACP:NADP+ oxidoreductase | H+ + NADPH + 7-methyl-3-oxo-octanoyl-ACP <-> NADP + 7-methyl-3-hydroxy-octanoyl-ACP | cytosol | 1.1.1.100 | CP102263_1_1334 | -
9-methyl-3-oxo-decanoyl-ACP:NADP+ oxidoreductase | H+ + NADPH + 9-methyl-3-oxo-decanoyl-ACP <-> NADP + 9-methyl-3-hydroxy-decanoyl-ACP | cytosol | 1.1.1.100 | CP102263_1_1334 | -
11-methyl-3-oxo-dodecanoyl-ACP:NADP+ oxidoreductase | H+ + NADPH + 11-methyl-3-oxo-dodecanoyl-ACP <-> NADP + 11-methyl-3-hydroxy-dodecanoyl-ACP | cytosol | 1.1.1.100 | CP102263_1_1334 | -
13-methyl-3-oxo-tetra-decanoyl-ACP:NADP+ oxidoreductase | H+ + NADPH + 13-methyl-3-oxo-tetra-decanoyl-ACP <-> NADP + 13-methyl-3-hydroxy-tetra-decanoyl-ACP | cytosol | 1.1.1.100 | CP102263_1_1334 | -
15-methyl-3-oxo-hexa-decanoyl-ACP:NADP+ oxidoreductase | H+ + NADPH + 15-methyl-3-oxo-hexa-decanoyl-ACP <-> NADP + 15-methyl-3-hydroxy-hexa-decanoyl-ACP | cytosol | 1.1.1.100 | CP102263_1_1334 | -
4-methyl-3-oxo-pentanoyl-ACP:NADP+ oxidoreductase | H+ + NADPH + 4-methyl-3-oxo-pentanoyl-ACP <-> NADP + 4-methyl-3-hydroxy-pentanoyl-ACP | cytosol | 1.1.1.100 | CP102263_1_1334 | -
6-methyl-3-oxo-heptanoyl-ACP:NADP+ oxidoreductase | H+ + NADPH + 6-methyl-3-oxo-heptanoyl-ACP <-> NADP + 6-methyl-3-hydroxy-heptanoyl-ACP | cytosol | 1.1.1.100 | CP102263_1_1334 | -
8-methyl-3-oxo-nonanoyl-ACP:NADP+ oxidoreductase | H+ + NADPH + 8-methyl-3-oxo-nonanoyl-ACP <-> NADP + 8-methyl-3-hydroxy-nonanoyl-ACP | cytosol | 1.1.1.100 | CP102263_1_1334 | -
10-methyl-3-oxo-undecanoyl-ACP:NADP+ oxidoreductase | H+ + NADPH + 10-methyl-3-oxo-undecanoyl-ACP <-> NADP + 10-methyl-3-hydroxy-undecanoyl-ACP | cytosol | 1.1.1.100 | CP102263_1_1334 | -
12-methyl-3-oxo-tridecanoyl-ACP:NADP+ oxidoreductase | H+ + NADPH + 12-methyl-3-oxo-tridecanoyl-ACP <-> NADP + 12-methyl-3-hydroxy-tridecanoyl-ACP | cytosol | 1.1.1.100 | CP102263_1_1334 | -
14-methyl-3-oxo-pentadecanoyl-ACP:NADP+ oxidoreductase | H+ + NADPH + 14-methyl-3-oxo-pentadecanoyl-ACP <-> NADP + 14-methyl-3-hydroxy-pentadecanoyl-ACP | cytosol | 1.1.1.100 | CP102263_1_1334 | -
3-Hydroxyoctodecanoyl-ACP:NADP+ oxidoreductase | H+ + NADPH + 3-Oxooctodecanoyl-ACP <-> NADP + 3-Hydroxyoctodecanoyl-ACP | cytosol | 1.1.1.100 | CP102263_1_1334 | -
acyl-[acyl-carrier-protein]:NAD+ oxidoreductase | H+ + NADH + trans-2,3-Dehydroacyl-[acyl-carrier protein] -> NAD + Acyl-[acyl-carrier protein] | cytosol | 1.3.1.9 | - | -
(3R)-3-Hydroxypalmitoyl-[acyl-carrier protein] hydro-lyase | R-3-hydroxypalmitoyl-acyl-carrierprotein- <-> H2O + 2-Hexadecenoyl-[acyl-carrier protein] | cytosol | 4.2.1.59 | CP102263_1_1678 | -
rxn07579 | H+ + NADH + (2E)-Octadecenoyl-[acp] -> NAD + Stearoyl-[acyl-carrier protein] | cytosol | 1.3.1.9 | - | -
RXN-9548 | H2O + Stearoyl-[acyl-carrier protein] -> H+ + ACP + ocdca | cytosol | 3.1.2.14 | - | -
acyl-coenzyme A ligase | ATP + CoA + ocdca -> H+ + AMP + PPi + strcoa | cytosol | 6.2.1.2, 6.2.1.3 | CP102263_1_461 or CP102263_1_597 or CP102263_1_758 | -
3-oxoacyl-[acyl-carrier-protein] synthase (n-C12:1) | H+ + Malonyl-acyl-carrierprotein- + cis-dec-3-enoyl-[acyl-carrier protein] -> CO2 + ACP + 3-oxo-cis-dodec-5-enoyl-[acyl-carrier protein] | cytosol | 2.3.1.179, 2.3.1.41 | CP102263_1_1117 | -
3-oxoacyl-[acyl-carrier-protein] reductase (n-C12:1) | H+ + NADPH + 3-oxo-cis-dodec-5-enoyl-[acyl-carrier protein] <-> NADP + (R)-3-hydroxy-cis-dodec-5-enoyl-[acyl-carrier protein] | cytosol | 1.1.1.100 | CP102263_1_1334 | -
3-hydroxyacyl-[acyl-carrier-protein] dehydratase (n-C12:1) | (R)-3-hydroxy-cis-dodec-5-enoyl-[acyl-carrier protein] -> H2O + trans-3-cis-5-dodecenoyl-[acyl-carrier protein] | cytosol | 4.2.1.59 | CP102263_1_1678 | -
enoyl-[acyl-carrier-protein] reductase (NADH) (n-C12:1) | H+ + NADH + trans-3-cis-5-dodecenoyl-[acyl-carrier protein] <-> NAD + cis-dodec-5-enoyl-[acyl-carrier protein] | cytosol | 1.3.1.9 | - | -
3-oxoacyl-[acyl-carrier-protein] synthase (n-C14:1) | H+ + Malonyl-acyl-carrierprotein- + cis-dodec-5-enoyl-[acyl-carrier protein] -> CO2 + ACP + 3-oxo-cis-myristol-7-eoyl-[acyl-carrier protein] | cytosol | 2.3.1.179, 2.3.1.41 | CP102263_1_1117 | -
3-oxoacyl-[acyl-carrier-protein] reductase (n-C14:1) | H+ + NADPH + 3-oxo-cis-myristol-7-eoyl-[acyl-carrier protein] <-> NADP + (R)-3-hydroxy-cis-myristol-7-eoyl-[acyl-carrier protein] | cytosol | 1.1.1.100 | CP102263_1_1334 | -
3-hydroxyacyl-[acyl-carrier-protein] dehydratase (n-C14:1) | (R)-3-hydroxy-cis-myristol-7-eoyl-[acyl-carrier protein] -> H2O + trans-3-cis-7-myristoleoyl-[acyl-carrier protein] | cytosol | 4.2.1.59 | CP102263_1_1678 | -
enoyl-[acyl-carrier-protein] reductase (NADH) (n-C14:1) | H+ + NADH + trans-3-cis-7-myristoleoyl-[acyl-carrier protein] <-> NAD + Tetradecenoyl-ACP | cytosol | 1.3.1.9 | - | -
3-oxoacyl-[acyl-carrier-protein] synthase (n-C16:1) | H+ + Malonyl-acyl-carrierprotein- + Tetradecenoyl-ACP -> CO2 + ACP + 3-oxo-cis-palm-9-eoyl-[acyl-carrier protein] | cytosol | 2.3.1.179, 2.3.1.41 | CP102263_1_1117 | -
3-oxoacyl-[acyl-carrier-protein] reductase (n-C16:1) | H+ + NADPH + 3-oxo-cis-palm-9-eoyl-[acyl-carrier protein] <-> NADP + (R)-3-hydroxy-cis-palm-9-eoyl-[acyl-carrier protein] | cytosol | 1.1.1.100 | CP102263_1_1334 | -
3-hydroxyacyl-[acyl-carrier-protein] dehydratase (n-C16:1) | (R)-3-hydroxy-cis-palm-9-eoyl-[acyl-carrier protein] -> H2O + trans-3-cis-9-palmitoleoyl-[acyl-carrier protein] | cytosol | 4.2.1.59 | CP102263_1_1678 | -
enoyl-[acyl-carrier-protein] reductase (NADH) (n-C16:1) | H+ + NADH + trans-3-cis-9-palmitoleoyl-[acyl-carrier protein] <-> NAD + Hexadecenoyl-ACP | cytosol | 1.3.1.9 | - | -
3-oxoacyl-[acyl-carrier-protein] synthase (n-C18:1) | H+ + Malonyl-acyl-carrierprotein- + Hexadecenoyl-ACP -> CO2 + ACP + 3-oxo-cis-vacc-11-enoyl-[acyl-carrier protein] | cytosol | 2.3.1.179, 2.3.1.41 | CP102263_1_1117 | -
3-oxoacyl-[acyl-carrier-protein] reductase (n-C18:1) | H+ + NADPH + 3-oxo-cis-vacc-11-enoyl-[acyl-carrier protein] <-> NADP + (R)-3-hydroxy-cis-vacc-11-enoyl-[acyl-carrier protein] | cytosol | 1.1.1.100 | CP102263_1_1334 | -
3-hydroxyacyl-[acyl-carrier-protein] dehydratase (n-C18:1) | (R)-3-hydroxy-cis-vacc-11-enoyl-[acyl-carrier protein] -> H2O + trans-3-cis-11-vacceoyl-[acyl-carrier protein] | cytosol | 4.2.1.59 | CP102263_1_1678 | -
enoyl-[acyl-carrier-protein] reductase (NADH) (n-C18:1) | H+ + NADH + trans-3-cis-11-vacceoyl-[acyl-carrier protein] <-> NAD + Octadecenoyl-ACP | cytosol | 1.3.1.9 | - | -
fatty-acid-CoA ligase (decanoate transport via vectoral Co-A coupling) | ATP [cytosol] + CoA [cytosol] + H+ [extracellular space] + Decanoate [extracellular space] -> 2 H+ [cytosol] + AMP [cytosol] + PPi [cytosol] + Decanoyl-CoA [cytosol] | several | 6.2.1.2, 6.2.1.3 | CP102263_1_461 or CP102263_1_597 or CP102263_1_758 | -
fatty-acid-CoA ligase (dodecanoate transport via vectoral Co-A coupling) | ATP [cytosol] + CoA [cytosol] + H+ [extracellular space] + ddca [extracellular space] -> 2 H+ [cytosol] + AMP [cytosol] + PPi [cytosol] + Lauroyl-CoA [cytosol] | several | 6.2.1.2, 6.2.1.3 | CP102263_1_461 or CP102263_1_597 or CP102263_1_758 | -
fatty-acid-CoA ligase (tetradecanoate transport via vectoral Co-A coupling) | ATP [cytosol] + CoA [cytosol] + H+ [extracellular space] + Myristic acid [extracellular space] -> 2 H+ [cytosol] + AMP [cytosol] + PPi [cytosol] + Myristoyl-CoA [cytosol] | several | 6.2.1.2, 6.2.1.3 | CP102263_1_461 or CP102263_1_597 or CP102263_1_758 | -
fatty-acid-CoA ligase (tetradecenoate transport via vectoral Co-A coupling) | ATP [cytosol] + CoA [cytosol] + H+ [extracellular space] + tetradecenoate [extracellular space] -> H+ [cytosol] + AMP [cytosol] + PPi [cytosol] + Tetradecenoyl-CoA [cytosol] | several | 6.2.1.2, 6.2.1.3 | CP102263_1_461 or CP102263_1_597 or CP102263_1_758 | -
fatty-acid-CoA ligase (hexadecanoate transport via vectoral Co-A coupling) | ATP [cytosol] + CoA [cytosol] + H+ [extracellular space] + Palmitate [extracellular space] -> 2 H+ [cytosol] + AMP [cytosol] + PPi [cytosol] + Palmitoyl-CoA [cytosol] | several | 6.2.1.2, 6.2.1.3 | CP102263_1_461 or CP102263_1_597 or CP102263_1_758 | -
fatty-acid-CoA ligase (hexadecenoate transport via vectoral Co-A coupling) | ATP [cytosol] + CoA [cytosol] + H+ [extracellular space] + hexadecenoate [extracellular space] -> H+ [cytosol] + AMP [cytosol] + PPi [cytosol] + Hexadecenoyl-CoA [cytosol] | several | 6.2.1.2, 6.2.1.3 | CP102263_1_461 or CP102263_1_597 or CP102263_1_758 | -
fatty-acid-CoA ligase (octadecanoate transport via vectoral Co-A coupling) | ATP [cytosol] + CoA [cytosol] + H+ [extracellular space] + ocdca [extracellular space] -> 2 H+ [cytosol] + AMP [cytosol] + PPi [cytosol] + strcoa [cytosol] | several | 6.2.1.2, 6.2.1.3 | CP102263_1_461 or CP102263_1_597 or CP102263_1_758 | -
fatty-acid-CoA ligase (octadecenoate transport via vectoral Co-A coupling) | ATP [cytosol] + CoA [cytosol] + H+ [extracellular space] + octadecenoate [extracellular space] -> H+ [cytosol] + AMP [cytosol] + PPi [cytosol] + Octadecenoyl-CoA [cytosol] | several | 6.2.1.2, 6.2.1.3 | CP102263_1_461 or CP102263_1_597 or CP102263_1_758 | -
fatty-acid-CoA ligase (hexanoate transport via vectoral Co-A coupling) | ATP [cytosol] + CoA [cytosol] + H+ [extracellular space] + Hexanoate [extracellular space] -> 2 H+ [cytosol] + AMP [cytosol] + PPi [cytosol] + Hexanoyl-CoA [cytosol] | several | 6.2.1.2, 6.2.1.3 | CP102263_1_461 or CP102263_1_597 or CP102263_1_758 | -
fatty-acid-CoA ligase (octanoate transport via vectoral Co-A coupling) | ATP [cytosol] + CoA [cytosol] + H+ [extracellular space] + octanoate [extracellular space] -> 2 H+ [cytosol] + AMP [cytosol] + PPi [cytosol] + Octanoyl-CoA [cytosol] | several | 6.2.1.2, 6.2.1.3 | CP102263_1_461 or CP102263_1_597 or CP102263_1_758 | -
fatty-acid--CoA ligase (octadecynoate) | ATP + CoA + octadecynoate -> AMP + PPi + Octadecynoyl-CoA | cytosol | 6.2.1.2, 6.2.1.3 | CP102263_1_461 or CP102263_1_597 or CP102263_1_758 | -
fatty-acyl-ACP hydrolase | H2O + Octadecanoyl-ACP -> H+ + ACP + ocdca | cytosol | 3.1.2.14 | - | -
fatty-acid--CoA ligase (Iso-C16:1) | ATP + CoA + Fatty acid (Iso-C16:1) <-> H+ + AMP + PPi + Iso-C16:1 CoA | cytosol | 6.2.1.2, 6.2.1.3 | CP102263_1_461 or CP102263_1_597 or CP102263_1_758 | -
fatty-acid--CoA ligase (anteiso-C17:1) | ATP + CoA + Fatty acid (Anteiso-C17:1) <-> H+ + AMP + PPi + Anteiso-C17:1 CoA | cytosol | 6.2.1.2, 6.2.1.3 | CP102263_1_461 or CP102263_1_597 or CP102263_1_758 | -
fatty-acid--CoA ligase (Iso-C17:1) | ATP + CoA + Fatty acid (Iso-C17:1) <-> H+ + AMP + PPi + Iso-C17:1 CoA | cytosol | 6.2.1.2, 6.2.1.3 | CP102263_1_461 or CP102263_1_597 or CP102263_1_758 | -
fatty-acid--CoA ligase (Iso-C14:0) | ATP + CoA + fa1 -> AMP + PPi + Iso-C14:0 CoA | cytosol | 6.2.1.2, 6.2.1.3 | CP102263_1_461 or CP102263_1_597 or CP102263_1_758 | -
fatty-acid--CoA ligase (anteiso-C15:0) | ATP + CoA + fa4 -> AMP + PPi + Anteiso-C15:0 CoA | cytosol | 6.2.1.2, 6.2.1.3 | CP102263_1_461 or CP102263_1_597 or CP102263_1_758 | -
fatty-acid--CoA ligase (Iso-C15:0) | ATP + CoA + fa3 -> AMP + PPi + Iso-C15:0 CoA | cytosol | 6.2.1.2, 6.2.1.3 | CP102263_1_461 or CP102263_1_597 or CP102263_1_758 | -
fatty-acid--CoA ligase (Iso-C16:0) | ATP + CoA + fa6 -> AMP + PPi + Iso-C16:0 CoA | cytosol | 6.2.1.2, 6.2.1.3 | CP102263_1_461 or CP102263_1_597 or CP102263_1_758 | -
fatty-acid--CoA ligase (Iso-C17:0) | ATP + CoA + fa11 -> AMP + PPi + Iso-C17:0 CoA | cytosol | 6.2.1.2, 6.2.1.3 | CP102263_1_461 or CP102263_1_597 or CP102263_1_758 | -
acyl coa transferase (c18:1(c9)) | ATP + CoA + Oleate -> H+ + AMP + PPi + cis-octadec-9-enoyl-coa | cytosol | 6.2.1.2, 6.2.1.3 | CP102263_1_461 or CP102263_1_597 or CP102263_1_758 | -
b-ketoacyl synthetase (Iso-C14:0) | 12 H+ + 8 NADPH + 4 Malonyl-acyl-carrierprotein- + Iso-C6:0 ACP -> 4 CO2 + 4 H2O + 8 NADP + 4 ACP + Iso-C14:0 ACP | cytosol | 2.3.1.179, 2.3.1.41 | CP102263_1_1117 | -
b-ketoacyl synthetase (Iso-C15:0) | 12 H+ + 8 NADPH + 4 Malonyl-acyl-carrierprotein- + Iso-C7:0 ACP -> 4 CO2 + 4 H2O + 8 NADP + 4 ACP + iso-C15:0 ACP | cytosol | 2.3.1.179, 2.3.1.41 | CP102263_1_1117 | -
b-ketoacyl synthetase (C15:0) | 15 H+ + 10 NADPH + 5 Malonyl-acyl-carrierprotein- + Fatty Acid (n-C5:0 ACP) -> 5 CO2 + 5 H2O + 10 NADP + 5 ACP + pentadecanoyl-ACP (n-C15:0ACP) | cytosol | 2.3.1.179, 2.3.1.41 | CP102263_1_1117 | -
b-ketoacyl synthetase (Iso-C16:0) | 15 H+ + 10 NADPH + 5 Malonyl-acyl-carrierprotein- + Iso-C6:0 ACP -> 5 CO2 + 5 H2O + 10 NADP + 5 ACP + Iso-C16:0 ACP | cytosol | 2.3.1.179, 2.3.1.41 | CP102263_1_1117 | -
b-ketoacyl synthetase (C17:0) | 18 H+ + 12 NADPH + 6 Malonyl-acyl-carrierprotein- + Fatty Acid (n-C5:0 ACP) -> 6 CO2 + 6 H2O + 12 NADP + 6 ACP + heptadecanoyl-ACP (n-C17:0ACP) | cytosol | 2.3.1.179, 2.3.1.41 | CP102263_1_1117 | -

Genes: CP102263_1_461, CP102263_1_597, CP102263_1_758, CP102263_1_1678, CP102263_1_1334, CP102263_1_1117, CP102263_1_3416, CP102263_1_368, CP102263_1_1448, CP102263_1_3576